One subsystem of Lactobacillus plantarum strain PC520 (Tjmoutinho/Lactobacillus), a genome-scale metabolic model of Lactiplantibacillus plantarum: 5 reactions and 5 genes.
The model file names no subsystems; reactions are grouped by the subsystem or pathway that their identifiers have in BiGG, VMH, KEGG or MetaCyc, so a group may be only a fragment of its pathway.

reaction | equation | compartment | EC | gene rule | PMID
L-cysteinylglycine dipeptidase | H2O + Cys-Gly <-> Glycine + L-Cysteine | cytosol | 3.4.11.1, 3.4.11.2, 3.4.11.23 | 1590_._289_._peg_._2395 or 1590_._289_._peg_._1389 | -
gamma-L-Glutamyl-L-cysteine:glycine ligase (ADP-forming) | ATP + Glycine + gamma-Glutamylcysteine -> ADP + Phosphate + GSH + H+ | cytosol | 6.3.2.3 | 1590_._289_._peg_._1225 | -
Glutathione:hydrogen-peroxide oxidoreductase | H2O2 + 2 GSH -> 2 H2O + Oxidized glutathione | cytosol | 1.11.1.9 | 1590_._289_._peg_._2364 or 1590_._289_._peg_._2364 | -
Thiosulfate:thiol sulfurtransferase | 2 GSH + H2S2O3 <-> H+ + Sulfite + Oxidized glutathione + H2S | cytosol | 2.8.1.3 | 1590_._289_._peg_._260 | -
L-Glutamate:L-cysteine gamma-ligase (ADP-forming) | ATP + L-Glutamate + L-Cysteine -> ADP + Phosphate + H+ + gamma-Glutamylcysteine | cytosol | 6.3.2.2 | 1590_._289_._peg_._1225 | -

Genes: 1590_._289_._peg_._1225, 1590_._289_._peg_._2395, 1590_._289_._peg_._1389, 1590_._289_._peg_._2364, 1590_._289_._peg_._260

Subsystem: Glutathione metabolism